Purine metabolism in Nocardiopsis alba (strain ATCC BAA-2165 / BE74)
Subsystem of Path2Models BMID000000142465, a genome-scale metabolic model of Nocardiopsis alba (strain ATCC BAA-2165 / BE74). It holds 89 reactions and 73 genes.
The model assigns no subsystems; reactions are grouped by the KEGG pathway of their KEGG reaction, so a group may be only a fragment of its pathway. Arrows are two-way because the pipeline did not curate directions.

- pyruvate + ATP ⇌ H(+) + ADP + phosphoenolpyruvate in the intracellular. ATP:pyruvate 2-O-phosphotransferase (EC 2.7.1.40), encoded by B005_3866 or B005_0494 or B005_0348 or B005_4339.
- H(+) + pyruvate + GTP ⇌ H(+) + GDP(2-) + phosphoenolpyruvate in the intracellular. GTP:pyruvate 2-O-phosphotransferase (EC 2.7.1.40), encoded by B005_3866 or B005_0494.
- thioredoxin + GDP(2-) ⇌ thioredoxin disulfide + H2O + dGDP in the intracellular. 2'-Deoxyguanosine 5'-diphosphate:oxidized-thioredoxin 2'-oxidoreductase (EC 1.17.4.1), encoded by B005_0411 or B005_1358 or B005_2258 or B005_2259.
- dGDP + ADP ⇌ ATP + dGMP(2-) in the intracellular. ATP:dGMP phosphotransferase (EC 2.7.4.12, 2.7.4.8), encoded by B005_0055.
- H2O + dGMP(2-) ⇌ 2'-deoxyguanosine + phosphate in the intracellular. 2'-Deoxyguanosine 5'-monophosphate phosphohydrolase (EC 3.1.3.2, 3.1.3.31, 3.1.3.5, 3.1.3.6, 3.6.1.11), encoded by B005_1021.
- guanine + 2-deoxy-alpha-D-ribose 1-phosphate(2-) ⇌ 2'-deoxyguanosine + phosphate in the intracellular. Deoxyguanosine:orthophosphate ribosyltransferase (EC 2.4.2.1, 2.4.2.4), encoded by B005_0202.
- H2O + dGTP(3-) ⇌ H(+) + triphosphate(4-) + 2'-deoxyguanosine in the intracellular. dGTP triphosphohydrolase (EC 3.1.5.1), encoded by B005_3650.
- H(+) + dGMP(2-) + ADP ⇌ ATP + 2'-deoxyguanosine in the intracellular. ATP:deoxyguanosine 5'-phosphotransferase (EC 2.7.1.113, 2.7.1.74), encoded by B005_1021.
- H2O + dGTP(3-) ⇌ H(+) + diphosphate(3-) + dGMP(2-) in the intracellular. 2'-Deoxyguanosine 5'-triphosphate diphosphohydrolase (EC 3.5.4.25, 3.6.1.-, 3.6.1.19, 3.6.1.23, 3.6.1.55, 3.6.1.56), encoded by B005_2855 or B005_3254.
- H2O + L-glutamine zwitterion + 5-phosphoribosyl diphosphate ⇌ diphosphate(3-) + 5-phosphonato-D-ribosylaminium(1-) + L-glutamate in the intracellular. 5-phosphoribosylamine:diphosphate phospho-alpha-D-ribosyltransferase (glutamate-amidating) (EC 2.4.2.14), encoded by B005_1572.
- H2O + 5'-xanthylate(2-) + ATP + L-glutamine zwitterion ⇌ 2 H(+) + diphosphate(3-) + GMP(3-) + AMP + L-glutamate in the intracellular. Xanthosine-5'-phosphate:L-glutamine amido-ligase (AMP-forming) (EC 6.3.4.1, 6.3.5.2), encoded by B005_1176.
- H2O + ATP + L-glutamine zwitterion + N(2)-formyl-N(1)-(5-phospho-D-ribosyl)glycinamide(2-) ⇌ H(+) + 2-(Formamido)-N1-(5-prime-phosphoribosyl)acetamidine + ADP + L-glutamate + phosphate in the intracellular. 5'-Phosphoribosylformylglycinamide:L-glutamine amido-ligase (ADP-forming) (EC 6.3.5.3), encoded by B005_1717 or B005_1719 or B005_1721.
- H(+) + ATP + 2-(Formamido)-N1-(5-prime-phosphoribosyl)acetamidine ⇌ H(+) + 5-amino-1-(5-phosphonato-D-ribosyl)imidazol-3-ium + ADP + phosphate in the intracellular. 2-(Formamido)-N1-(5-phosphoribosyl)acetamidine cyclo-ligase (ADP-forming) (EC 6.3.3.1), encoded by B005_1573.
- 2 H(+) + 5-carboxylatoamino-1-(5-O-phosphonato-D-ribosyl)imidazole(3-) + ADP + phosphate ⇌ ATP + 5-amino-1-(5-phosphonato-D-ribosyl)imidazol-3-ium + bicarbonate in the intracellular. 5-amino-1-(5-phospho-D-ribosyl)imidazole:carbon-dioxide ligase (ADP-forming) (EC 6.3.4.18), encoded by B005_1058.
- 2 H(+) + diphosphate(3-) + GMP(3-) + AMP ⇌ NH4(+) + 5'-xanthylate(2-) + ATP in the intracellular. Xanthosine-5'-phosphate:ammonia ligase (AMP-forming) (EC 6.3.4.1, 6.3.5.2), encoded by B005_1176.
- H(+) + H2O + 2'-deoxyadenosine ⇌ NH4(+) + 2'-deoxyinosine in the intracellular. Deoxyadenosine aminohydrolase (EC 3.5.4.17, 3.5.4.4), encoded by B005_1120 or B005_1808 or B005_2676 or B005_4836.
- hypoxanthine + 2-deoxy-alpha-D-ribose 1-phosphate(2-) ⇌ phosphate + 2'-deoxyinosine in the intracellular. Deoxyinosine:orthophosphate ribosyltransferase (EC 2.4.2.1, 2.4.2.4), encoded by B005_0202.
- H(+) + H2O + adenosine ⇌ NH4(+) + inosine in the intracellular. Adenosine aminohydrolase (EC 3.5.4.4), encoded by B005_1120 or B005_1808 or B005_2676 or B005_4836.
- inosine + phosphate ⇌ IMP(2-) + H2O in the intracellular. Inosine 5'-monophosphate phosphohydrolase (EC 3.1.3.1, 3.1.3.31, 3.1.3.5), encoded by B005_1021.
- H(+) + IMP(2-) + L-aspartate(1-) + GTP ⇌ 2 H(+) + GDP(2-) + N(6)-(1,2-dicarboxylatoethyl)-AMP(4-) + phosphate in the intracellular. IMP:L-aspartate ligase (GDP-forming) (EC 6.3.4.4), encoded by B005_2227.
- AMP + fumarate(2-) ⇌ N(6)-(1,2-dicarboxylatoethyl)-AMP(4-) in the intracellular. N6-(1,2-dicarboxyethyl)AMP AMP-lyase (fumarate-forming) (EC 4.3.2.2), encoded by B005_5130.
- H(+) + GMP(3-) + ATP ⇌ GDP(2-) + ADP in the intracellular. ATP:GMP phosphotransferase (EC 2.7.4.8), encoded by B005_0055.
- A 3'-phosphopolynucleotide + phosphate ⇌ GDP(2-) + A 3'-phosphopolynucleotide in the intracellular. polyribonucleotide:phosphate guanylyltransferase (EC 2.7.7.8), encoded by B005_0717.
- A 3'-phosphopolynucleotide + phosphate ⇌ A 3'-phosphopolynucleotide + ADP in the intracellular. polyribonucleotide:phosphate adenylyltransferase (EC 2.7.7.8), encoded by B005_0717.
- ATP + A 3'-phosphopolynucleotide ⇌ diphosphate(3-) + A 3'-phosphopolynucleotide in the intracellular. ATP:polynucleotide adenylyltransferase (EC 2.7.7.19, 2.7.7.48, 2.7.7.6), encoded by B005_0054 or B005_2685 or B005_2686 or B005_2733.
- A 3'-phosphopolynucleotide + GTP ⇌ diphosphate(3-) + A 3'-phosphopolynucleotide in the intracellular. GTP:RNA guanylyltransferase (DNA-directed) (EC 2.7.7.48, 2.7.7.6), encoded by B005_0054 or B005_2685 or B005_2686 or B005_2733.
- ATP ⇌ diphosphate(3-) + 3',5'-cyclic AMP(1-) in the intracellular. ATP diphosphate-lyase (cyclizing; 3',5'-cyclic-AMP-forming) (EC 4.6.1.1), encoded by B005_0557 or B005_4264.
- diphosphate(3-) + DNA ⇌ dATP + DNA in the intracellular. Deoxyadenosine 5'-triphosphate:DNA deoxynucleotidyltransferase (DNA-directed) (EC 2.7.7.7), encoded by B005_0103 or B005_1882 or B005_1965 or B005_2022 or B005_3186 or B005_3311 or B005_3486 or B005_3590 or B005_3824 or B005_3885 or B005_4685.
- ATP + dADP ⇌ dATP + ADP in the intracellular. ATP:dADP phosphotransferase (EC 2.7.4.6), encoded by B005_0494 or B005_3866.
- pyruvate + dATP ⇌ H(+) + dADP + phosphoenolpyruvate in the intracellular. dATP:pyruvate 2-O-phosphotransferase (EC 2.7.1.40), encoded by B005_3866 or B005_0494.
- thioredoxin + ADP ⇌ thioredoxin disulfide + H2O + dADP in the intracellular. 2'-Deoxyadenosine 5'-diphosphate:oxidized-thioredoxin 2'-oxidoreductase (EC 1.17.4.1), encoded by B005_0411 or B005_1358 or B005_2258 or B005_2259.
- dADP + ADP ⇌ ATP + dAMP in the intracellular. ATP:dAMP phosphotransferase (EC 2.7.4.11, 2.7.4.3), encoded by B005_2726.
- H2O + dAMP ⇌ 2'-deoxyadenosine + phosphate in the intracellular. 2'-Deoxyadenosine 5'-monophosphate phosphohydrolase (EC 3.1.3.5), encoded by B005_1021.
- adenine + 2-deoxy-alpha-D-ribose 1-phosphate(2-) ⇌ 2'-deoxyadenosine + phosphate in the intracellular. Deoxyadenosine:orthophosphate ribosyltransferase (EC 2.4.2.1, 2.4.2.4), encoded by B005_0202.
- H(+) + dAMP + ADP ⇌ ATP + 2'-deoxyadenosine in the intracellular. ATP:deoxyadenosine 5'-phosphotransferase (EC 2.7.1.74, 2.7.1.76), encoded by B005_1021.
- pyruvate + dGTP(3-) ⇌ H(+) + dGDP + phosphoenolpyruvate in the intracellular. dGTP:pyruvate 2-O-phosphotransferase (EC 2.7.1.40), encoded by B005_3866 or B005_0494.
- H(+) + ATP + dGDP ⇌ dGTP(3-) + ADP in the intracellular. ATP:dGDP phosphotransferase (EC 2.7.4.6), encoded by B005_0494 or B005_3866.
- diphosphate(3-) + DNA ⇌ dGTP(3-) + DNA in the intracellular. Deoxyguanosine 5'-triphosphate:DNA deoxynucleotidyltransferase (DNA-directed) (EC 2.7.7.7), encoded by B005_0103 or B005_1882 or B005_1965 or B005_2022 or B005_3186 or B005_3311 or B005_3486 or B005_3590 or B005_3824 or B005_3885 or B005_4685.
- adenine + 5-phosphoribosyl diphosphate ⇌ diphosphate(3-) + AMP in the intracellular. AMP:diphosphate phospho-D-ribosyltransferase (EC 2.4.2.7, 2.4.2.8), encoded by B005_3748.
- hypoxanthine + 5-phosphoribosyl diphosphate ⇌ diphosphate(3-) + IMP(2-) in the intracellular. IMP:diphosphate phospho-D-ribosyltransferase (EC 2.4.2.8), encoded by B005_2555.
- H(+) + NADH(2-) + 5'-xanthylate(2-) ⇌ IMP(2-) + H2O + NAD(+) in the intracellular. IMP:NAD+ oxidoreductase (EC 1.1.1.205), encoded by B005_1194 or B005_3156.
- H2O + ITP(3-) ⇌ H(+) + diphosphate(3-) + IMP(2-) in the intracellular. Inosine 5'-triphosphate pyrophosphohydrolase (EC 3.6.1.-, 3.6.1.19, 3.6.1.8), encoded by B005_2855 or B005_3254.
- IMP(2-) + H2O ⇌ 5-formamido-1-(5-phospho-D-ribosyl)imidazole-4-carboxamide(2-) in the intracellular. IMP 1,2-hydrolase (decyclizing) (EC 2.1.2.3, 3.5.4.10), encoded by B005_1130.
- 10-formyltetrahydrofolate(2-) + 5-amino-1-(5-phospho-D-ribosyl)imidazole-4-carboxamide(2-) ⇌ 5-formamido-1-(5-phospho-D-ribosyl)imidazole-4-carboxamide(2-) + (6S)-5,6,7,8-tetrahydrofolate in the intracellular. 10-Formyltetrahydrofolate:5'-phosphoribosyl-5-amino-4-imidazolecarboxamide formyltransferase (EC 2.1.2.3), encoded by B005_1130 or B005_1131.
- ATP + 5-amino-1-(5-phospho-D-ribosyl)imidazole-4-carboxamide(2-) + formate ⇌ 5-formamido-1-(5-phospho-D-ribosyl)imidazole-4-carboxamide(2-) + ADP + phosphate in the intracellular. 5-formaminoimidazole-4-carboxamide-1-beta-D-ribofuranosyl 5'-monophosphate synthetase (EC 6.3.4.-), encoded by B005_1130.
- H(+) + N(2)-formyl-N(1)-(5-phospho-D-ribosyl)glycinamide(2-) + (6S)-5,6,7,8-tetrahydrofolate ⇌ 10-formyltetrahydrofolate(2-) + N(1)-(5-phospho-D-ribosyl)glycinamide(1-) in the intracellular. 10-Formyltetrahydrofolate:5'-phosphoribosylglycinamide formyltransferase (EC 2.1.2.2), encoded by B005_1131 or B005_1130.
- H(+) + N(1)-(5-phospho-D-ribosyl)glycinamide(1-) + ADP + phosphate ⇌ glycine + ATP + 5-phosphonato-D-ribosylaminium(1-) in the intracellular. 5-Phospho-D-ribosylamine:glycine ligase (ADP-forming) (EC 6.3.4.13), encoded by B005_2226.
- hypoxanthine + D-ribose 5-phosphate ⇌ IMP(2-) + H2O in the intracellular. 5'-Inosinate phosphoribohydrolase (EC 3.2.2.12), encoded by B005_2555.
- 9H-xanthine + 5-phosphoribosyl diphosphate ⇌ diphosphate(3-) + 5'-xanthylate(2-) in the intracellular. XMP:pyrophosphate phosphoribosyltransferase (EC 2.4.2.22, 2.4.2.8), encoded by B005_2555.
- guanine + 5-phosphoribosyl diphosphate ⇌ diphosphate(3-) + GMP(3-) in the intracellular. GMP:diphosphate 5-phospho-alpha-D-ribosyltransferase (EC 2.4.2.22, 2.4.2.7, 2.4.2.8), encoded by B005_2555 or B005_3748.
- guanosine + phosphate ⇌ GMP(3-) + H2O in the intracellular. Guanosine 5'-monophosphate phosphohydrolase (EC 3.1.3.1, 3.1.3.2, 3.1.3.25, 3.1.3.31, 3.1.3.5, 3.1.3.6, 3.6.1.11), encoded by B005_1021.
- H2O + GTP ⇌ H(+) + diphosphate(3-) + GMP(3-) in the intracellular. GTP diphosphohydrolase (diphosphate-forming) (EC 3.5.4.25, 3.6.1.19, 3.6.1.55, 3.6.1.8, 3.6.1.9), encoded by B005_2855 or B005_3254.
- H(+) + ATP + sulfate ⇌ diphosphate(3-) + adenosine 5'-phosphosulfate in the intracellular. ATP:sulfate adenylyltransferase (EC 2.7.7.4), encoded by B005_1144 or B005_1145 or B005_2854.
- H(+) + 3'-phosphoadenosine-5'-phosphosulfate + ADP ⇌ adenosine 5'-phosphosulfate + ATP in the intracellular. ATP:adenylylsulfate 3'-phosphotransferase (EC 2.7.1.25), encoded by B005_1144 or B005_1146.
- H(+) + diphosphate(3-) + 5'-xanthylate(2-) ⇌ XTP(3-) + H2O in the intracellular. XTP pyrophosphohydrolase (EC 3.6.1.-, 3.6.1.19), encoded by B005_2855 or B005_3254.
- dITP + H2O ⇌ H(+) + diphosphate(3-) + dIMP in the intracellular. 2'-Deoxyinosine-5'-triphosphate pyrophosphohydrolase (EC 3.6.1.-, 3.6.1.19), encoded by B005_2855 or B005_3254.
- diphosphate(3-) + 3',5'-cyclic GMP(1-) ⇌ GTP in the intracellular. GTP diphosphate-lyase (cyclizing; 3',5'-cyclic-GMP-forming) (EC 4.6.1.1, 4.6.1.2), encoded by B005_0557 or B005_4264.
- 5-phosphoribosyl diphosphate + 5-amino-4-imidazolecarboxyamide ⇌ diphosphate(3-) + 5-amino-1-(5-phospho-D-ribosyl)imidazole-4-carboxamide(2-) in the intracellular. 1-(5'-Phosphoribosyl)-5-amino-4-imidazolecarboxamide:pyrophosphate phosphoribosyltransferase (EC 2.4.2.7), encoded by B005_3748.
- (2S)-2-[5-amino-1-(5-O-phosphonato-beta-D-ribosyl)imidazole-4-carboxamido]succinate ⇌ 5-amino-1-(5-phospho-D-ribosyl)imidazole-4-carboxamide(2-) + fumarate(2-) in the intracellular. 1-(5'-Phosphoribosyl)-5-amino-4-(N-succinocarboxamide)-imidazole AMP-lyase (EC 4.3.2.2), encoded by B005_5130.
- H2O + 5'-xanthylate(2-) ⇌ xanthosine + phosphate in the intracellular. Xanthosine 5'-phosphate phosphohydrolase (EC 3.1.3.5), encoded by B005_1021.
- 9H-xanthine + alpha-D-ribose 1-phosphate(2-) ⇌ xanthosine + phosphate in the intracellular. Xanthosine:orthophosphate ribosyltransferase (EC 2.4.2.-, 2.4.2.1), encoded by B005_0202.
- H2O + hypoxanthine + NAD(+) ⇌ H(+) + NADH(2-) + 9H-xanthine in the intracellular. hypoxanthine:NAD+ oxidoreductase (EC 1.1.1.204, 1.17.1.4), encoded by B005_2189 or B005_2190.
- H(+) + NADH(2-) + 7,9-dihydro-1H-purine-2,6,8(3H)-trione ⇌ 9H-xanthine + H2O + NAD(+) in the intracellular. xanthine:NAD+ oxidoreductase (EC 1.1.1.204, 1.17.1.4), encoded by B005_2189 or B005_2190.
- H(+) + NADH(2-) + dioxygen + 7,9-dihydro-1H-purine-2,6,8(3H)-trione ⇌ 5-hydroxyisouric acid + H2O + NAD(+) in the intracellular. urate,NADH:oxygen oxidoreductase (5-hydroxyisourate forming) (EC 1.14.13.113), encoded by B005_3625.
- H2O + dioxygen + 7,9-dihydro-1H-purine-2,6,8(3H)-trione ⇌ 5-hydroxyisouric acid + hydrogen peroxide in the intracellular. Urate:oxygen oxidoreductase (EC 1.7.3.3), encoded by B005_3625.
- H(+) + 5-hydroxy-2-oxo-4-ureido-2,5-dihydro-1H-imidazole-5-carboxylate ⇌ 5-hydroxyisouric acid + H2O in the intracellular. 5-hydroxyisourate amidohydrolase (EC 3.5.2.17), encoded by B005_3626.
- H2O + hypoxanthine + dioxygen ⇌ 9H-xanthine + hydrogen peroxide in the intracellular. Hypoxanthine:oxygen oxidoreductase (EC 1.17.1.4, 1.17.3.2, 1.2.3.11), encoded by B005_2189 or B005_2190.
- hydrogen peroxide + 7,9-dihydro-1H-purine-2,6,8(3H)-trione ⇌ 9H-xanthine + H2O + dioxygen in the intracellular. Xanthine:oxygen oxidoreductase (EC 1.17.3.2), encoded by B005_2189 or B005_2190.
- H(+) + GTP + ADP ⇌ ATP + GDP(2-) in the intracellular. ATP:GDP phosphotransferase (EC 2.7.4.6, 2.7.4.8), encoded by B005_0494 or B005_3866.
- hypoxanthine + alpha-D-ribose 1-phosphate(2-) ⇌ inosine + phosphate in the intracellular. inosine:phosphate alpha-D-ribosyltransferase (EC 2.4.2.1, 2.4.2.15, 2.4.2.44), encoded by B005_0202.
- 2 H(+) + urea + H2O ⇌ CO(2) + 2 NH4(+) in the intracellular. Urea amidohydrolase (EC 3.5.1.5), encoded by B005_2098 or B005_2100.
- H(+) + 5-hydroxy-2-oxo-4-ureido-2,5-dihydro-1H-imidazole-5-carboxylate ⇌ CO(2) + Allantoin in the intracellular. 2-oxo-4-hydroxy-4-carboxy-5-ureidoimidazoline decarboxylase (EC 4.1.1.-, 4.1.1.n1), encoded by B005_3627.
- H2O + Allantoin ⇌ H(+) + allantoate in the intracellular. Allantoin amidohydrolase (EC 3.5.2.5), encoded by B005_3619.
- H2O + allantoate ⇌ urea + (-)-ureidoglycolate in the intracellular. Allantoate amidinohydrolase (EC 3.5.3.4), encoded by B005_3621.
- H(+) + AMP + 5-phosphoribosyl diphosphate ⇌ ATP + D-ribose 5-phosphate in the intracellular. ATP:D-ribose-5-phosphate diphosphotransferase (EC 2.7.6.1), encoded by B005_1153.
- H2O + ADP-D-ribose ⇌ 2 H(+) + AMP + D-ribose 5-phosphate in the intracellular. ADP-ribose ribophosphohydrolase (EC 3.6.1.-, 3.6.1.13, 3.6.1.21, 3.6.1.53), encoded by B005_3896.
- H(+) + (2S)-2-[5-amino-1-(5-O-phosphonato-beta-D-ribosyl)imidazole-4-carboxamido]succinate + ADP + phosphate ⇌ ATP + L-aspartate(1-) + 5-amino-1-(5-phosphonato-D-ribosyl)imidazole-4-carboxylate in the intracellular. 1-(5-Phosphoribosyl)-5-amino-4-carboxyimidazole:L-aspartate ligase (ADP-forming) (EC 6.3.2.6), encoded by B005_2225.
- 5-amino-1-(5-phosphonato-D-ribosyl)imidazole-4-carboxylate ⇌ 5-carboxylatoamino-1-(5-O-phosphonato-D-ribosyl)imidazole(3-) in the intracellular. 5-carboxyamino-1-(5-phospho-D-ribosyl)imidazole carboxymutase (EC 5.4.99.18), encoded by B005_1057.
- ATP + ADP ⇌ ATP + ADP in the intracellular. ATP:ADP phosphatransferase (EC 2.4.2.12, 2.7.4.6, 3.6.4.10), encoded by B005_0494 or B005_3866.
- AMP + ATP ⇌ 2 ADP in the intracellular. ATP:AMP phosphotransferase (EC 2.7.4.3), encoded by B005_2726.
- H(+) + AMP + ADP ⇌ adenosine + ATP in the intracellular. ATP:adenosine 5'-phosphotransferase (EC 2.7.1.20, 2.7.1.74), encoded by B005_0116 or B005_1021.
- adenosine + phosphate ⇌ AMP + H2O in the intracellular. Adenosine 5'-monophosphate phosphohydrolase (EC 3.1.3.1, 3.1.3.2, 3.1.3.31, 3.1.3.5, 3.1.3.6, 3.6.1.11, 3.6.1.5, 3.6.1.9), encoded by B005_1021 or B005_0116.
- adenosine + phosphate ⇌ adenine + alpha-D-ribose 1-phosphate(2-) in the intracellular. Adenosine:phosphate alpha-D-ribosyltransferase (EC 2.4.2.1, 2.4.2.28), encoded by B005_0202.
- H2O + adenosine ⇌ adenine + beta-D-ribose in the intracellular. Adenosine ribohydrolase (EC 3.2.2.1, 3.2.2.7, 3.2.2.8), encoded by B005_0202.
- guanine + alpha-D-ribose 1-phosphate(2-) ⇌ guanosine + phosphate in the intracellular. guanosine:phosphate alpha-D-ribosyltransferase (EC 2.4.2.1, 2.4.2.15), encoded by B005_0202.
- H(+) + ATP + IDP ⇌ ITP(3-) + ADP in the intracellular. ATP:IDP phosphotransferase (EC 2.7.4.6), encoded by B005_0494.
- 2 H(+) + guanosine 3',5'-bis(diphosphate) + phosphate ⇌ H(+) + guanosine 3'-diphosphate 5'-triphosphate + H2O in the intracellular. guanosine 3'-diphosphate 5'-triphosphate 5'-phosphohydrolase (EC 3.6.1.11, 3.6.1.40), encoded by B005_2862.
- H(+) + AMP + guanosine 3'-diphosphate 5'-triphosphate ⇌ ATP + GTP in the intracellular. ATP:GTP 3'-diphosphotransferase (EC 2.7.6.5), encoded by B005_3750.
- dIDP + ATP ⇌ dITP + ADP in the intracellular. ATP:dIDP phosphotransferase (EC 2.7.4.6), encoded by B005_0494.

Genes: B005_3866, B005_0494, B005_0348, B005_4339, B005_1153, B005_0411, B005_1358, B005_2258, B005_2259, B005_1572, B005_2226, B005_1131, B005_1130, B005_1573, B005_5130, B005_2225, B005_0717, B005_0557, B005_4264, B005_0054, B005_2685, B005_2686, B005_2733, B005_0103, B005_1882, B005_1965, B005_2022, B005_3186, B005_3311, B005_3486, B005_3590, B005_3824, B005_3885, B005_4685, B005_2726, B005_2227, B005_1021, B005_0116, B005_3748, B005_1120, B005_1808, B005_2676, B005_4836, B005_0202, B005_1194, B005_3156, B005_1176, B005_2555, B005_0055, B005_3621, B005_3619, B005_3625, B005_2098, B005_2100, B005_3626, B005_2862, B005_3750, B005_1144, B005_1145, B005_2854, B005_1146, B005_2189, B005_2190, B005_1717, B005_1719, B005_1721, B005_2855, B005_3254, B005_3650, B005_3896, B005_1058, B005_1057, B005_3627